iHN637_CO (FrekMown/chemocobra): Intracellular demand
Organism: an organism or community that the file does not name
2 reactions.
The model file names no subsystems; reactions are grouped by the subsystem or pathway that their identifiers have in BiGG, VMH, KEGG or MetaCyc, so a group may be only a fragment of its pathway.

Boundary reactions, cytosol, leaves the system: (2R,4S)-2-methyl-2,3,3,4-tetrahydroxytetrahydrofuran; Succinate.